Path2Models BMID000000142583: Phenylpropanoid biosynthesis
Organism: Ruminococcus sp. SR1/5
1 reaction and 3 genes.
The model assigns no subsystems; reactions are grouped by the KEGG pathway of their KEGG reaction, so a group may be only a fragment of its pathway. Arrows are two-way because the pipeline did not curate directions.

1. beta-D-Glucosyl-2-coumarinate glucohydrolase (MNXR942_i), EC 3.2.1.21
   H2O + cis-beta-D-glucosyl-2-hydroxycinnamate <=> cis-2-coumarate + D-glucopyranose  (intracellular)
   Genes: CK1_23290 or CK1_30920 or CK1_37580